A KEGG organism pathway
Organism: Gossypium arboreum (tree cotton) (Eukaryotes > Plants > Eudicots > Mallow family) (part 1 of 2)
Genes are placed on KEGG's reference pathway by orthology. The organism may not use every step.

Reaction sequence 1:
Step 1: L-Glutamate => L-Glutamyl-tRNA(Glu). tRNA(Glu) + L-Glutamate + ATP <=> L-Glutamyl-tRNA(Glu) + Diphosphate + AMP (R05578, EC 6.1.1.17). Catalysed by glutamyl-tRNA synthetase: 108460573, 108480192, 108489509.
Step 2: L-Glutamyl-tRNA(Glu) => (S)-4-Amino-5-oxopentanoate. L-Glutamyl-tRNA(Glu) + NADPH + H+ <=> (S)-4-Amino-5-oxopentanoate + tRNA(Glu) + NADP+ (R04109, EC 1.2.1.70). Catalysed by glutamyl-tRNA reductase: 108449948, 108453608.
Step 3: (S)-4-Amino-5-oxopentanoate => 5-Aminolevulinate. 5-Aminolevulinate <=> (S)-4-Amino-5-oxopentanoate (R02272, EC 5.4.3.8). Catalysed by glutamate-1-semialdehyde 2,1-aminomutase: 108456175, 108457684.
Step 4: 5-Aminolevulinate => Porphobilinogen. 2 5-Aminolevulinate <=> Porphobilinogen + 2 H2O (R00036, EC 4.2.1.24). Catalysed by porphobilinogen synthase: 108453096.
Step 5: Porphobilinogen => Hydroxymethylbilane. 4 Porphobilinogen + H2O <=> Hydroxymethylbilane + 4 Ammonia (R00084, EC 2.5.1.61). Catalysed by hydroxymethylbilane synthase: 108458374, 108474511.
Step 6: Hydroxymethylbilane => Uroporphyrinogen III. Hydroxymethylbilane <=> Uroporphyrinogen III + H2O (R03165, EC 4.2.1.75). Catalysed by uroporphyrinogen-III synthase: 108453338.
Step 7: Uroporphyrinogen III => Coproporphyrinogen III. Uroporphyrinogen III <=> Coproporphyrinogen III + 4 CO2 (R03197, EC 4.1.1.37). Catalysed by uroporphyrinogen decarboxylase: 108450158, 108453099.
Step 8: Coproporphyrinogen III => Protoporphyrinogen IX. Coproporphyrinogen III + Oxygen <=> Protoporphyrinogen IX + 2 CO2 + 2 H2O (R03220, EC 1.3.3.3). Catalysed by coproporphyrinogen III oxidase: 108469599, 108470445, 108474011.
Step 9: Protoporphyrinogen IX => Protoporphyrin. Protoporphyrinogen IX + 3 Oxygen <=> Protoporphyrin + 3 Hydrogen peroxide (R03222, EC 1.3.3.4). Catalysed by protoporphyrinogen/coproporphyrinogen III oxidase: 108460332, 108474049.
Step 10: Protoporphyrin => Heme. Protoporphyrin + Fe2+ <=> Heme + 2 H+ (R00310, EC 4.98.1.1). Catalysed by protoporphyrin/coproporphyrin ferrochelatase: 108460740, 108469898, 108473719.

Reaction sequence 2 (genes listed for only part of it):
Step 1: Chorismate <=> Isochorismate (R01717, EC 5.4.4.2). Catalysed by menaquinone-specific isochorismate synthase: 108457402, 108476936; isochorismate synthase / 2-succinyl-5-enolpyruvyl-6-hydroxy-3-cyclohexene-1-carboxylate synthase / 2-succinyl-6-hydroxy-2,4-cyclohexadiene-1-carboxylate synthase / o-succinylbenzoate synthase: 108465126.
Step 2: Isochorismate => 2-Succinyl-5-enolpyruvyl-6-hydroxy-3-cyclohexene-1-carboxylate. Isochorismate + 2-Oxoglutarate <=> 2-Succinyl-5-enolpyruvyl-6-hydroxy-3-cyclohexene-1-carboxylate + CO2 (R08165, EC 2.2.1.9). Catalysed by isochorismate synthase / 2-succinyl-5-enolpyruvyl-6-hydroxy-3-cyclohexene-1-carboxylate synthase / 2-succinyl-6-hydroxy-2,4-cyclohexadiene-1-carboxylate synthase / o-succinylbenzoate synthase: 108465126.
Step 3: 2-Succinyl-5-enolpyruvyl-6-hydroxy-3-cyclohexene-1-carboxylate => (1R,6R)-6-Hydroxy-2-succinylcyclohexa-2,4-diene-1-carboxylate. 2-Succinyl-5-enolpyruvyl-6-hydroxy-3-cyclohexene-1-carboxylate <=> (1R,6R)-6-Hydroxy-2-succinylcyclohexa-2,4-diene-1-carboxylate + Pyruvate (R08166, EC 4.2.99.20). Catalysed by isochorismate synthase / 2-succinyl-5-enolpyruvyl-6-hydroxy-3-cyclohexene-1-carboxylate synthase / 2-succinyl-6-hydroxy-2,4-cyclohexadiene-1-carboxylate synthase / o-succinylbenzoate synthase: 108465126.
Step 4: (1R,6R)-6-Hydroxy-2-succinylcyclohexa-2,4-diene-1-carboxylate => 2-Succinylbenzoate. 2-Succinylbenzoate + H2O <=> (1R,6R)-6-Hydroxy-2-succinylcyclohexa-2,4-diene-1-carboxylate (R04031, EC 4.2.1.113). Catalysed by isochorismate synthase / 2-succinyl-5-enolpyruvyl-6-hydroxy-3-cyclohexene-1-carboxylate synthase / 2-succinyl-6-hydroxy-2,4-cyclohexadiene-1-carboxylate synthase / o-succinylbenzoate synthase: 108465126.
Step 5: 2-Succinylbenzoate => 2-Succinylbenzoyl-CoA. ATP + 2-Succinylbenzoate + CoA <=> AMP + Diphosphate + 2-Succinylbenzoyl-CoA (R04030, EC 6.2.1.26). Catalysed by o-succinylbenzoate---CoA ligase: 108450457.
Step 6: 2-Succinylbenzoyl-CoA => 1,4-Dihydroxy-2-naphthoyl-CoA. 2-Succinylbenzoyl-CoA <=> 1,4-Dihydroxy-2-naphthoyl-CoA + H2O (R07263, EC 4.1.3.36). Catalysed by naphthoate synthase: 108474895.
Step 7: 1,4-Dihydroxy-2-naphthoyl-CoA => 1,4-Dihydroxy-2-naphthoate. 1,4-Dihydroxy-2-naphthoyl-CoA + H2O <=> 1,4-Dihydroxy-2-naphthoate + CoA (R07262, EC 3.1.2.28). Catalysed by 1,4-dihydroxy-2-naphthoyl-CoA hydrolase: 108474669.
Step 8: 1,4-Dihydroxy-2-naphthoate => 2-Carboxy-1,4-naphthoquinone. Reaction R12254. No gene is listed for this step.
Step 9: 2-Carboxy-1,4-naphthoquinone + Phytyl diphosphate => 2-Phytyl-1,4-naphthoquinone. Phytyl diphosphate + 2-Carboxy-1,4-naphthoquinone <=> 2-Phytyl-1,4-naphthoquinone + Diphosphate + CO2 (R12255, EC 2.5.1.130). Catalysed by 2-carboxy-1,4-naphthoquinone phytyltransferase: 108474800.
Step 10: 2-Phytyl-1,4-naphthoquinone => Demethylphylloquinol. 2-Phytyl-1,4-naphthoquinone + NADPH + H+ <=> Demethylphylloquinol + NADP+ (R11061, EC 1.6.5.12). Catalysed by demethylphylloquinone reductase: 108476577.
Step 11: Demethylphylloquinol => Phylloquinol. Demethylphylloquinol + S-Adenosyl-L-methionine <=> Phylloquinol + S-Adenosyl-L-homocysteine (R04994, EC 2.1.1.329). Catalysed by demethylphylloquinol methyltransferase: 108466502.

Reaction sequence 3:
Step 1: GTP => 2,5-Diamino-6-(5-phospho-D-ribosylamino)pyrimidin-4(3H)-one. GTP + 4 H2O <=> Formate + 2,5-Diamino-6-(5-phospho-D-ribosylamino)pyrimidin-4(3H)-one + 2 Orthophosphate (R00425, EC 3.5.4.25). Catalysed by 3,4-dihydroxy 2-butanone 4-phosphate synthase / GTP cyclohydrolase II: 108460930, 108463023, 108476409.
Step 2: 2,5-Diamino-6-(5-phospho-D-ribosylamino)pyrimidin-4(3H)-one => 5-Amino-6-(5'-phosphoribosylamino)uracil. 2,5-Diamino-6-(5-phospho-D-ribosylamino)pyrimidin-4(3H)-one + H2O <=> 5-Amino-6-(5'-phosphoribosylamino)uracil + Ammonia (R03459, EC 3.5.4.26). Catalysed by diaminohydroxyphosphoribosylaminopyrimidine deaminase / 5-amino-6-(5-phosphoribosylamino)uracil reductase: 108467850, 108469593.
Step 3: 5-Amino-6-(5'-phosphoribosylamino)uracil => 5-Amino-6-(5'-phospho-D-ribitylamino)uracil. 5-Amino-6-(5'-phospho-D-ribitylamino)uracil + NADP+ <=> 5-Amino-6-(5'-phosphoribosylamino)uracil + NADPH + H+ (R03458, EC 1.1.1.193). Catalysed by diaminohydroxyphosphoribosylaminopyrimidine deaminase / 5-amino-6-(5-phosphoribosylamino)uracil reductase: 108467850, 108469593.
Step 4: 5-Amino-6-(5'-phospho-D-ribitylamino)uracil => 5-Amino-6-(1-D-ribitylamino)uracil. 5-Amino-6-(5'-phospho-D-ribitylamino)uracil + H2O <=> 5-Amino-6-(1-D-ribitylamino)uracil + Orthophosphate (R07280, EC 3.1.3.104). Catalysed by FMN hydrolase / 5-amino-6-(5-phospho-D-ribitylamino)uracil phosphatase: 108463905; 5-amino-6-(5-phospho-D-ribitylamino)uracil phosphatase: 108461527, 108480676.
Step 5: New starting compound: D-Ribulose 5-phosphate => L-3,4-Dihydroxybutan-2-one 4-phosphate. D-Ribulose 5-phosphate <=> L-3,4-Dihydroxybutan-2-one 4-phosphate + Formate (R07281, EC 4.1.99.12). Catalysed by 3,4-dihydroxy 2-butanone 4-phosphate synthase / GTP cyclohydrolase II: 108460930, 108463023, 108476409.
Step 6: 5-Amino-6-(1-D-ribitylamino)uracil + L-3,4-Dihydroxybutan-2-one 4-phosphate => 6,7-Dimethyl-8-(D-ribityl)lumazine. 5-Amino-6-(1-D-ribitylamino)uracil + L-3,4-Dihydroxybutan-2-one 4-phosphate <=> 6,7-Dimethyl-8-(D-ribityl)lumazine + 2 H2O + Orthophosphate (R04457, EC 2.5.1.78). Catalysed by 6,7-dimethyl-8-ribityllumazine synthase: 108454351, 108458155.
Step 7: 6,7-Dimethyl-8-(D-ribityl)lumazine => Riboflavin. 2 6,7-Dimethyl-8-(D-ribityl)lumazine <=> Riboflavin + 5-Amino-6-(1-D-ribitylamino)uracil (R00066, EC 2.5.1.9). Catalysed by riboflavin synthase: 108454195.
Step 8: Riboflavin => FMN. ATP + Riboflavin <=> ADP + FMN (R00549, EC 2.7.1.26). Catalysed by riboflavin kinase / FMN hydrolase: 108450678.
Step 9: FMN => FAD. ATP + FMN <=> Diphosphate + FAD (R00161, EC 2.7.7.2). Catalysed by FAD synthetase: 108458311.

Reaction sequence 4:
Step 1: D-Fructose 6-phosphate => D-Mannose 6-phosphate. D-Mannose 6-phosphate <=> D-Fructose 6-phosphate (R00772, EC 5.3.1.8). Catalysed by mannose-6-phosphate isomerase: 108472590, 108479962.
Step 2: D-Mannose 6-phosphate <=> D-Mannose 1-phosphate (R01818, EC 5.4.2.8). Catalysed by phosphomannomutase: 108461519, 108469967.
Step 3: D-Mannose 1-phosphate => GDP-mannose. GTP + D-Mannose 1-phosphate <=> Diphosphate + GDP-mannose (R00885, EC 2.7.7.13). Catalysed by mannose-1-phosphate guanylyltransferase: 108458238, 108460594, 108464451, 108486481, 108489693.
Step 4: GDP-mannose <=> GDP-L-galactose (R00889, EC 5.1.3.18). Catalysed by GDP-D-mannose 3', 5'-epimerase: 108464468, 108470172.
Step 5: GDP-L-galactose => beta-L-Galactose 1-phosphate. GDP-L-galactose + D-Mannose 1-phosphate <=> beta-L-Galactose 1-phosphate + GDP-mannose (R07678, EC 2.7.7.69). Catalysed by GDP-L-galactose phosphorylase: 108452928, 108453343, 108464116, 108482914.
Step 6: beta-L-Galactose 1-phosphate => L-Galactose. beta-L-Galactose 1-phosphate + H2O <=> L-Galactose + Orthophosphate (R07674, EC 3.1.3.93). Catalysed by inositol-phosphate phosphatase / L-galactose 1-phosphate phosphatase: 108453651, 108460500.
Step 7: L-Galactose => L-Galactono-1,4-lactone. L-Galactose + NAD+ <=> L-Galactono-1,4-lactone + NADH + H+ (R07675, EC 1.1.1.316). Catalysed by L-galactose dehydrogenase: 108479971.
Step 8: L-Galactono-1,4-lactone => Ascorbate. L-Galactono-1,4-lactone + 2 Ferricytochrome c <=> Ascorbate + 2 Ferrocytochrome c + 2 H+ (R00640, EC 1.3.2.3). Catalysed by L-galactono-1,4-lactone dehydrogenase: 108473872.

Reaction sequence 5 (genes listed for only part of it):
Step 1: GTP => Formamidopyrimidine nucleoside triphosphate. GTP + H2O <=> Formamidopyrimidine nucleoside triphosphate (R00428, EC 3.5.4.16). Catalysed by GTP cyclohydrolase IA: 108467542, 108470545.
Step 2: Formamidopyrimidine nucleoside triphosphate => 2,5-Diaminopyrimidine nucleoside triphosphate. Formamidopyrimidine nucleoside triphosphate + H2O <=> 2,5-Diaminopyrimidine nucleoside triphosphate + Formate (R05046, EC 3.5.4.16). Catalysed by GTP cyclohydrolase IA: 108467542, 108470545.
Step 3: 2,5-Diaminopyrimidine nucleoside triphosphate <=> 2,5-Diamino-6-(5'-triphosphoryl-3',4'-trihydroxy-2'-oxopentyl)-amino-4-oxopyrimidine (R05048, EC 3.5.4.16). Catalysed by GTP cyclohydrolase IA: 108467542, 108470545.
Step 4: 2,5-Diamino-6-(5'-triphosphoryl-3',4'-trihydroxy-2'-oxopentyl)-amino-4-oxopyrimidine => 7,8-Dihydroneopterin 3'-triphosphate. 7,8-Dihydroneopterin 3'-triphosphate + H2O <=> 2,5-Diamino-6-(5'-triphosphoryl-3',4'-trihydroxy-2'-oxopentyl)-amino-4-oxopyrimidine (R04639, EC 3.5.4.16). Catalysed by GTP cyclohydrolase IA: 108467542, 108470545.
Step 5: 7,8-Dihydroneopterin 3'-triphosphate => Dihydroneopterin phosphate. Reaction R04638. No gene is listed for this step.
Step 6: Dihydroneopterin phosphate => 7,8-Dihydroneopterin. Reaction R04621. No gene is listed for this step.
* Alternative to steps 5-6: 7,8-Dihydroneopterin 3'-triphosphate => 7,8-Dihydroneopterin. 7,8-Dihydroneopterin 3'-triphosphate + 3 H2O <=> 7,8-Dihydroneopterin + 3 Orthophosphate (R04620, EC 3.1.3.1). Catalysed by alkaline phosphatase D: 108480681.
Step 7: 7,8-Dihydroneopterin => 6-(Hydroxymethyl)-7,8-dihydropterin. 7,8-Dihydroneopterin <=> Glycolaldehyde + 6-(Hydroxymethyl)-7,8-dihydropterin (R03504, EC 4.1.2.25). Catalysed by 7,8-dihydroneopterin aldolase/epimerase/oxygenase: 108459509, 108481996.
Step 8: 6-(Hydroxymethyl)-7,8-dihydropterin => 6-Hydroxymethyl-7,8-dihydropterin diphosphate. ATP + 6-(Hydroxymethyl)-7,8-dihydropterin <=> AMP + 6-Hydroxymethyl-7,8-dihydropterin diphosphate (R03503, EC 2.7.6.3). Catalysed by 2-amino-4-hydroxy-6-hydroxymethyldihydropteridine diphosphokinase / dihydropteroate synthase: 108476938.
Step 9: From the product of step 7: 6-(Hydroxymethyl)-7,8-dihydropterin => Dihydropteroate. 6-(Hydroxymethyl)-7,8-dihydropterin + 4-Aminobenzoate <=> Dihydropteroate + H2O (R03066, EC 2.5.1.15). Catalysed by 2-amino-4-hydroxy-6-hydroxymethyldihydropteridine diphosphokinase / dihydropteroate synthase: 108476938.
Step 10: From the product of step 8: 6-Hydroxymethyl-7,8-dihydropterin diphosphate => Dihydropteroate. 6-Hydroxymethyl-7,8-dihydropterin diphosphate + 4-Aminobenzoate <=> Diphosphate + Dihydropteroate (R03067, EC 2.5.1.15). Catalysed by 2-amino-4-hydroxy-6-hydroxymethyldihydropteridine diphosphokinase / dihydropteroate synthase: 108476938.
Step 11: Dihydropteroate => Dihydrofolate. ATP + Dihydropteroate + L-Glutamate <=> ADP + Orthophosphate + Dihydrofolate (R02237, EC 6.3.2.12, 6.3.2.17). Catalysed by folylpolyglutamate synthase: 108486661; dihydrofolate synthase: 108478339.
Step 12: Dihydrofolate <=> Tetrahydrofolate. Tetrahydrofolate + NAD+ <=> Dihydrofolate + NADH + H+ (R00936, EC 1.5.1.3). Catalysed by dihydrofolate reductase / thymidylate synthase: 108453978, 108474386, 108480725. Alternatively: Tetrahydrofolate + NADP+ <=> Dihydrofolate + NADPH + H+ (R00939, EC 1.5.1.3). Catalysed by dihydrofolate reductase / thymidylate synthase: 108453978, 108474386, 108480725.

Reaction sequence 6:
Step 1: Phytyl diphosphate + Homogentisate => 2-Methyl-6-phytylquinol. Phytyl diphosphate + Homogentisate <=> 2-Methyl-6-phytylquinol + Diphosphate + CO2 (R07500, EC 2.5.1.115). Catalysed by homogentisate phytyltransferase / homogentisate geranylgeranyltransferase: 108450426.
Step 2: 2-Methyl-6-phytylquinol => 2,3-Dimethyl-5-phytylquinol. 2-Methyl-6-phytylquinol + S-Adenosyl-L-methionine <=> 2,3-Dimethyl-5-phytylquinol + S-Adenosyl-L-homocysteine (R07501, EC 2.1.1.295). Catalysed by MPBQ/MSBQ methyltransferase: 108470117, 108474174, 108475431, 108484494.
Step 3: 2,3-Dimethyl-5-phytylquinol <=> gamma-Tocopherol (R07502, EC 5.5.1.24). Catalysed by tocopherol cyclase: 108459692, 108472002.
Step 4: gamma-Tocopherol => alpha-Tocopherol. S-Adenosyl-L-methionine + gamma-Tocopherol <=> S-Adenosyl-L-homocysteine + alpha-Tocopherol (R07236, EC 2.1.1.95). Catalysed by tocopherol O-methyltransferase: 108461158, 108463606.
Step 5: From the product of step 1: 2-Methyl-6-phytylquinol <=> delta-Tocopherol (R07503, EC 5.5.1.24). Catalysed by tocopherol cyclase: 108459692, 108472002.
Step 6: delta-Tocopherol => beta-Tocopherol. delta-Tocopherol + S-Adenosyl-L-methionine <=> beta-Tocopherol + S-Adenosyl-L-homocysteine (R07504, EC 2.1.1.95). Catalysed by tocopherol O-methyltransferase: 108461158, 108463606.
Step 7: From the substrate of step 1: Geranylgeranyl diphosphate + Homogentisate => 6-Geranylgeranyl-2-methylbenzene-1,4-diol. Geranylgeranyl diphosphate + Homogentisate <=> Diphosphate + 6-Geranylgeranyl-2-methylbenzene-1,4-diol + CO2 (R10708, EC 2.5.1.116). Catalysed by homogentisate phytyltransferase / homogentisate geranylgeranyltransferase: 108450426.
Step 8: 6-Geranylgeranyl-2-methylbenzene-1,4-diol => 6-Geranylgeranyl-2,3-dimethylbenzene-1,4-diol. S-Adenosyl-L-methionine + 6-Geranylgeranyl-2-methylbenzene-1,4-diol <=> S-Adenosyl-L-homocysteine + 6-Geranylgeranyl-2,3-dimethylbenzene-1,4-diol (R10710, EC 2.1.1.295). Catalysed by MPBQ/MSBQ methyltransferase: 108470117, 108474174, 108475431, 108484494.
Step 9: 6-Geranylgeranyl-2,3-dimethylbenzene-1,4-diol => gamma-Tocotrienol. gamma-Tocotrienol <=> 6-Geranylgeranyl-2,3-dimethylbenzene-1,4-diol (R10624, EC 5.5.1.24). Catalysed by tocopherol cyclase: 108459692, 108472002.
Step 10: gamma-Tocotrienol => alpha-Tocotrienol. S-Adenosyl-L-methionine + gamma-Tocotrienol <=> S-Adenosyl-L-homocysteine + alpha-Tocotrienol (R10491, EC 2.1.1.95). Catalysed by tocopherol O-methyltransferase: 108461158, 108463606.
Step 11: From the product of step 7: 6-Geranylgeranyl-2-methylbenzene-1,4-diol => delta-Tocotrienol. delta-Tocotrienol <=> 6-Geranylgeranyl-2-methylbenzene-1,4-diol (R10623, EC 5.5.1.24). Catalysed by tocopherol cyclase: 108459692, 108472002.
Step 12: delta-Tocotrienol => beta-Tocotrienol. S-Adenosyl-L-methionine + delta-Tocotrienol <=> S-Adenosyl-L-homocysteine + beta-Tocotrienol (R10492, EC 2.1.1.95). Catalysed by tocopherol O-methyltransferase: 108461158, 108463606.

Reaction sequence 7 (genes listed for only part of it):
Step 1: Glycine + NAD+ => ADP-5-ethyl-4-methylthiazole-2-carboxylate. NAD+ + Glycine + [Protein]-L-cysteine <=> ADP-5-ethyl-4-methylthiazole-2-carboxylate + Nicotinamide + [Protein]-dehydroalanine + 3 H2O (R10685, EC 2.4.2.60). Catalysed by cysteine-dependent adenosine diphosphate thiazole synthase: 108453783, 108482152, 108486471.
Step 2: ADP-5-ethyl-4-methylthiazole-2-carboxylate => 2-(2-Carboxy-4-methylthiazol-5-yl)ethyl phosphate. Reaction R10711. No gene is listed for this step.
Step 3: New starting compound: Aminoimidazole ribotide => 4-Amino-2-methyl-5-(phosphooxymethyl)pyrimidine. Aminoimidazole ribotide + S-Adenosyl-L-methionine <=> 4-Amino-2-methyl-5-(phosphooxymethyl)pyrimidine + 5'-Deoxyadenosine + L-Methionine + Formate + CO (R03472, EC 4.1.99.17). Catalysed by phosphomethylpyrimidine synthase: 108482968.
Step 4: 4-Amino-2-methyl-5-(phosphooxymethyl)pyrimidine => 4-Amino-5-hydroxymethyl-2-methylpyrimidine diphosphate. ATP + 4-Amino-2-methyl-5-(phosphooxymethyl)pyrimidine <=> ADP + 4-Amino-5-hydroxymethyl-2-methylpyrimidine diphosphate (R04509, EC 2.7.4.7). Catalysed by hydroxymethylpyrimidine kinase / phosphomethylpyrimidine kinase / thiamine-phosphate diphosphorylase: 108463903.
Step 5: 4-Amino-5-hydroxymethyl-2-methylpyrimidine diphosphate + 2-(2-Carboxy-4-methylthiazol-5-yl)ethyl phosphate => Thiamin monophosphate. 4-Amino-5-hydroxymethyl-2-methylpyrimidine diphosphate + 2-(2-Carboxy-4-methylthiazol-5-yl)ethyl phosphate <=> Thiamin monophosphate + Diphosphate + CO2 (R10712, EC 2.5.1.3). Catalysed by hydroxymethylpyrimidine kinase / phosphomethylpyrimidine kinase / thiamine-phosphate diphosphorylase: 108463903.
Step 6: Thiamin monophosphate => Thiamine. Thiamin monophosphate + H2O <=> Thiamine + Orthophosphate (R02135, EC 3.1.3.100). Catalysed by thiamine phosphate phosphatase / amino-HMP aminohydrolase: 108457322, 108469949, 108470499.
Step 7: Thiamine => Thiamin diphosphate. ATP + Thiamine <=> AMP + Thiamin diphosphate (R00619, EC 2.7.6.2). Catalysed by thiamine pyrophosphokinase: 108468134, 108478317.

Reaction sequence 8:
Step 1: UMP <=> UDP. ATP + UMP <=> ADP + UDP (R00158, EC 2.7.4.14, 2.7.4.22). Catalysed by uridylate kinase: 108470472; UMP-CMP kinase: 108459421, 108463854, 108479267.
Step 2: UDP <=> UTP. ATP + UDP <=> ADP + UTP (R00156, EC 2.7.4.6). Catalysed by nucleoside-diphosphate kinase: 108454654, 108456284, 108467486, 108476583, 108479318.
Step 3: UTP => CTP. ATP + UTP + Ammonia <=> ADP + Orthophosphate + CTP (R00571, EC 6.3.4.2). Catalysed by CTP synthase: 108464203, 108467601, 108470476, 108479646, 108483532. Alternatively: ATP + UTP + L-Glutamine + H2O <=> ADP + Orthophosphate + CTP + L-Glutamate (R00573, EC 6.3.4.2). Catalysed by CTP synthase: 108464203, 108467601, 108470476, 108479646, 108483532.
Step 4: CTP <=> CDP. ATP + CDP <=> ADP + CTP (R00570, EC 2.7.4.6). Catalysed by nucleoside-diphosphate kinase: 108454654, 108456284, 108467486, 108476583, 108479318.

Reaction sequence 9:
Step 1: L-Aspartate => Iminoaspartate. L-Aspartate + Oxygen <=> Iminoaspartate + Hydrogen peroxide (R00481, EC 1.4.3.16). Catalysed by L-aspartate oxidase: 108466198.
Step 2: Iminoaspartate => Quinolinate. Quinolinate + 2 H2O + Orthophosphate <=> Iminoaspartate + Glycerone phosphate (R04292, EC 2.5.1.72). Catalysed by quinolinate synthase: 108457972.
Step 3: Quinolinate => Nicotinate D-ribonucleotide. Nicotinate D-ribonucleotide + Diphosphate + CO2 <=> Quinolinate + 5-Phospho-alpha-D-ribose 1-diphosphate (R03348, EC 2.4.2.19). Catalysed by nicotinate-nucleotide pyrophosphorylase (carboxylating): 108461166.
Step 4: Nicotinate D-ribonucleotide => Deamino-NAD+. ATP + Nicotinate D-ribonucleotide <=> Diphosphate + Deamino-NAD+ (R03005, EC 2.7.7.1, 2.7.7.18). Catalysed by nicotinamide mononucleotide adenylyltransferase: 108469009.
Step 5: Deamino-NAD+ => NAD+. ATP + Deamino-NAD+ + L-Glutamine + H2O <=> AMP + Diphosphate + NAD+ + L-Glutamate (R00257, EC 6.3.5.1). Catalysed by NAD+ synthase (glutamine-hydrolysing): 108467478.

Reaction sequence 10:
Step 1: Pantothenate => D-4'-Phosphopantothenate. ATP + Pantothenate <=> ADP + D-4'-Phosphopantothenate (R03018, EC 2.7.1.33). Catalysed by type II pantothenate kinase: 108479590.
Step 2: D-4'-Phosphopantothenate => (R)-4'-Phosphopantothenoyl-L-cysteine. ATP + D-4'-Phosphopantothenate + L-Cysteine <=> AMP + Diphosphate + (R)-4'-Phosphopantothenoyl-L-cysteine (R04230, EC 6.3.2.51). Catalysed by phosphopantothenate---cysteine ligase (ATP): 108460574.
Step 3: (R)-4'-Phosphopantothenoyl-L-cysteine => Pantetheine 4'-phosphate. (R)-4'-Phosphopantothenoyl-L-cysteine <=> Pantetheine 4'-phosphate + CO2 (R03269, EC 4.1.1.36). Catalysed by phosphopantothenoylcysteine decarboxylase: 108482483, 108484515.
Step 4: Pantetheine 4'-phosphate => Dephospho-CoA. ATP + Pantetheine 4'-phosphate <=> Diphosphate + Dephospho-CoA (R03035, EC 2.7.7.3). Catalysed by pantetheine-phosphate adenylyltransferase: 108457136, 108476829.
Step 5: Dephospho-CoA => CoA. ATP + Dephospho-CoA <=> ADP + CoA (R00130, EC 2.7.1.24). Catalysed by dephospho-CoA kinase: 108454441, 108458284.

Reaction sequence 11:
Step 1: Pimeloyl-[acyl-carrier protein] => 8-Amino-7-oxononanoate. Pimeloyl-[acyl-carrier protein] + L-Alanine <=> 8-Amino-7-oxononanoate + Acyl-carrier protein + CO2 (R10124, EC 2.3.1.47). Catalysed by 8-amino-7-oxononanoate synthase: 108483485.
Step 2: New starting compound: Pimeloyl-CoA => 8-Amino-7-oxononanoate. Pimeloyl-CoA + L-Alanine <=> 8-Amino-7-oxononanoate + CoA + CO2 (R03210, EC 2.3.1.47). Catalysed by 8-amino-7-oxononanoate synthase: 108483485.
Step 3: 8-Amino-7-oxononanoate => 7,8-Diaminononanoate. S-Adenosyl-L-methionine + 8-Amino-7-oxononanoate <=> S-Adenosyl-4-methylthio-2-oxobutanoate + 7,8-Diaminononanoate (R03231, EC 2.6.1.62). Catalysed by bifunctional dethiobiotin synthetase / spermidine---8-amino-7-oxononanoate transaminase: 108453715.
Step 4: 7,8-Diaminononanoate => Dethiobiotin. ATP + 7,8-Diaminononanoate + CO2 <=> ADP + Orthophosphate + Dethiobiotin (R03182, EC 6.3.3.3). Catalysed by bifunctional dethiobiotin synthetase / spermidine---8-amino-7-oxononanoate transaminase: 108453715.
Step 5: Dethiobiotin => Biotin. Dethiobiotin + Sulfur donor + 2 S-Adenosyl-L-methionine + 2 e- + 2 H+ <=> Biotin + 2 L-Methionine + 2 5'-Deoxyadenosine (R01078, EC 2.8.1.6). Catalysed by biotin synthase: 108467229.

Reaction sequence 12:
Step 1: GTP => (8S)-3',8-Cyclo-7,8-dihydroguanosine 5'-triphosphate. GTP + S-Adenosyl-L-methionine + Reduced acceptor <=> (8S)-3',8-Cyclo-7,8-dihydroguanosine 5'-triphosphate + 5'-Deoxyadenosine + L-Methionine + Acceptor (R09394, EC 4.1.99.22). Catalysed by GTP 3',8-cyclase: 108469603.
Step 2: (8S)-3',8-Cyclo-7,8-dihydroguanosine 5'-triphosphate => Precursor Z. (8S)-3',8-Cyclo-7,8-dihydroguanosine 5'-triphosphate + H2O <=> Precursor Z + Diphosphate (R11372, EC 4.6.1.17). Catalysed by cyclic pyranopterin monophosphate synthase: 108470837.
Step 3: Precursor Z => Molybdopterin. Precursor Z + 2 Thiocarboxy-[sulfur-carrier protein] <=> Molybdopterin + 2 Sulfur-carrier protein (R09395, EC 2.8.1.12). Catalysed by molybdopterin synthase catalytic subunit: 108467978.
Step 4: Molybdopterin => Adenylated molybdopterin. ATP + Molybdopterin <=> Diphosphate + Adenylated molybdopterin (R09726, EC 2.7.7.75). Catalysed by gephyrin: 108453085.
Step 5: Adenylated molybdopterin => Molybdoenzyme molybdenum cofactor. Adenylated molybdopterin + Molybdate <=> Molybdoenzyme molybdenum cofactor + AMP + H2O (R09735, EC 2.10.1.1). Catalysed by gephyrin: 108453085.

Reaction sequence 13:
Step 1: IMP => N6-(1,2-Dicarboxyethyl)-AMP. GTP + IMP + L-Aspartate <=> GDP + Orthophosphate + N6-(1,2-Dicarboxyethyl)-AMP (R01135, EC 6.3.4.4). Catalysed by adenylosuccinate synthase: 108461132.
Step 2: N6-(1,2-Dicarboxyethyl)-AMP => AMP. N6-(1,2-Dicarboxyethyl)-AMP <=> Fumarate + AMP (R01083, EC 4.3.2.2). Catalysed by adenylosuccinate lyase: 108460377.
Step 3: AMP => ADP. ATP + AMP <=> 2 ADP (R00127, EC 2.7.4.3). Catalysed by adenylate kinase: 108454106, 108455283, 108460900, 108463781, 108465932, 108468280, 108470772, 108470964, 108477081, 108479068, 108479153, 108486792, 108489614, 108489941; adenylate kinase: 108469850.

Name of this pathway: Biosynthesis of cofactors - Gossypium arboreum (tree cotton)
KEGG pathway gab01240
Class: Pathway map
